A KEGG organism pathway
Organism: Helicobacter gastrofelis (Prokaryotes > Bacteria > Campylobacterota > Helicobacter)
Projected from a reference pathway through KEGG orthologs, so not all of it need apply to this organism.
Only part of this genome's gene assignments is listed here.

Reaction sequence 1:
1) Phosphoenolpyruvate + D-Erythrose 4-phosphate => 2-Dehydro-3-deoxy-D-arabino-heptonate 7-phosphate. Phosphoenolpyruvate + D-Erythrose 4-phosphate + H2O <=> 2-Dehydro-3-deoxy-D-arabino-heptonate 7-phosphate + Orthophosphate (R01826, EC 2.5.1.54). Catalysed by 3-deoxy-7-phosphoheptulonate synthase: aroF (NHP190012_03700).
2) 2-Dehydro-3-deoxy-D-arabino-heptonate 7-phosphate => 3-Dehydroquinate. 2-Dehydro-3-deoxy-D-arabino-heptonate 7-phosphate <=> 3-Dehydroquinate + Orthophosphate (R03083, EC 4.2.3.4). Catalysed by 3-dehydroquinate synthase: aroB (NHP190012_12600).
3) 3-Dehydroquinate => 3-Dehydroshikimate. 3-Dehydroquinate <=> 3-Dehydroshikimate + H2O (R03084, EC 4.2.1.10). Catalysed by 3-dehydroquinate dehydratase II: aroQ (NHP190012_10790).
4) 3-Dehydroshikimate => Shikimate. Shikimate + NADP+ <=> 3-Dehydroshikimate + NADPH + H+ (R02413, EC 1.1.1.25). Catalysed by shikimate dehydrogenase: aroE (NHP190012_05790).
5) Shikimate => Shikimate 3-phosphate. ATP + Shikimate <=> ADP + Shikimate 3-phosphate (R02412, EC 2.7.1.71). Catalysed by shikimate kinase: aroK (NHP190012_05540).
6) Shikimate 3-phosphate => 5-O-(1-Carboxyvinyl)-3-phosphoshikimate. Phosphoenolpyruvate + Shikimate 3-phosphate <=> Orthophosphate + 5-O-(1-Carboxyvinyl)-3-phosphoshikimate (R03460, EC 2.5.1.19). Catalysed by 3-phosphoshikimate 1-carboxyvinyltransferase: aroA (NHP190012_06270).
7) 5-O-(1-Carboxyvinyl)-3-phosphoshikimate => Chorismate. 5-O-(1-Carboxyvinyl)-3-phosphoshikimate <=> Chorismate + Orthophosphate (R01714, EC 4.2.3.5). Catalysed by chorismate synthase: aroC (NHP190012_02260).

Reaction sequence 2:
1) D-Fructose 6-phosphate + D-Glyceraldehyde 3-phosphate <=> D-Erythrose 4-phosphate + D-Xylulose 5-phosphate (R01067, EC 2.2.1.1). Catalysed by transketolase: tktA (NHP190012_14040).
2) D-Erythrose 4-phosphate + D-Fructose 6-phosphate <=> Sedoheptulose 7-phosphate + D-Glyceraldehyde 3-phosphate. Sedoheptulose 7-phosphate + D-Glyceraldehyde 3-phosphate <=> D-Erythrose 4-phosphate + D-Fructose 6-phosphate (R08575, EC 2.2.1.2). Catalysed by transaldolase: tal (NHP190012_06620).
3) Sedoheptulose 7-phosphate + D-Glyceraldehyde 3-phosphate <=> D-Ribose 5-phosphate + D-Xylulose 5-phosphate (R01641, EC 2.2.1.1). Catalysed by transketolase: tktA.
4) D-Xylulose 5-phosphate <=> D-Ribulose 5-phosphate. D-Ribulose 5-phosphate <=> D-Xylulose 5-phosphate (R01529, EC 5.1.3.1). Catalysed by ribulose-phosphate 3-epimerase: rpe (NHP190012_02330).
5) D-Ribulose 5-phosphate <=> D-Ribose 5-phosphate. D-Ribose 5-phosphate <=> D-Ribulose 5-phosphate (R01056, EC 5.3.1.6). Catalysed by ribose 5-phosphate isomerase B: lacA (NHP190012_03140).

Reaction sequence 3 (genes listed for only part of it):
1) Chorismate => Anthranilate. Chorismate + Ammonia <=> Anthranilate + Pyruvate + H2O (R00985, EC 4.1.3.27). Catalysed by anthranilate synthase component II: trpG (NHP190012_02480). Alternatively: Chorismate + L-Glutamine <=> Anthranilate + Pyruvate + L-Glutamate (R00986, EC 4.1.3.27). Catalysed by anthranilate synthase component II: trpG.
2) Anthranilate => N-(5-Phospho-D-ribosyl)anthranilate. Reaction R01073.
3) N-(5-Phospho-D-ribosyl)anthranilate => 1-(2-Carboxyphenylamino)-1-deoxy-D-ribulose 5-phosphate. Reaction R03509.
4) 1-(2-Carboxyphenylamino)-1-deoxy-D-ribulose 5-phosphate => Indoleglycerol phosphate. 1-(2-Carboxyphenylamino)-1-deoxy-D-ribulose 5-phosphate <=> Indoleglycerol phosphate + CO2 + H2O (R03508, EC 4.1.1.48). Catalysed by indole-3-glycerol phosphate synthase: trpC_1 (NHP190012_09050).
5) Indoleglycerol phosphate => L-Tryptophan. L-Serine + Indoleglycerol phosphate <=> L-Tryptophan + D-Glyceraldehyde 3-phosphate + H2O (R02722, EC 4.2.1.20). Catalysed by tryptophan synthase alpha chain: trpA (NHP190012_07350).

Reaction sequence 4:
1) Oxaloacetate + Acetyl-CoA => Citrate. Citrate + CoA <=> Acetyl-CoA + H2O + Oxaloacetate (R00351, EC 2.3.3.1). Catalysed by citrate synthase: gltA (NHP190012_08840).
2) Citrate => Isocitrate. Citrate <=> cis-Aconitate + H2O (R01325, EC 4.2.1.3). Catalysed by aconitate hydratase 2 / 2-methylisocitrate dehydratase: acnB (NHP190012_12440). Then: Isocitrate <=> cis-Aconitate + H2O (R01900, EC 4.2.1.3). Catalysed by aconitate hydratase 2 / 2-methylisocitrate dehydratase: acnB. Alternatively: Citrate <=> Isocitrate (R01324, EC 4.2.1.3). Catalysed by aconitate hydratase 2 / 2-methylisocitrate dehydratase: acnB.
3) Isocitrate => 2-Oxoglutarate. Isocitrate + NADP+ <=> Oxalosuccinate + NADPH + H+ (R01899, EC 1.1.1.42). Catalysed by isocitrate dehydrogenase: icd (NHP190012_08870). Then: Oxalosuccinate <=> 2-Oxoglutarate + CO2 (R00268, EC 1.1.1.42). Catalysed by isocitrate dehydrogenase: icd. Alternatively: Isocitrate + NADP+ <=> 2-Oxoglutarate + CO2 + NADPH + H+ (R00267, EC 1.1.1.42). Catalysed by isocitrate dehydrogenase: icd.

Reaction sequence 5:
1) L-Serine => O-Acetyl-L-serine. L-Serine + Acetyl-CoA <=> O-Acetyl-L-serine + CoA (R00586, EC 2.3.1.30). Catalysed by serine O-acetyltransferase: cysE (NHP190012_14960).
2) O-Acetyl-L-serine + Hydrogen sulfide => L-Cysteine. O-Acetyl-L-serine + Hydrogen sulfide <=> L-Cysteine + Acetate (R00897, EC 2.5.1.47). Catalysed by cysteine synthase: cysK_1 (NHP190012_04160), cysK_2 (NHP190012_14970).

Reaction sequence 6 (genes listed for only part of it):
1) L-Aspartate => 4-Phospho-L-aspartate. ATP + L-Aspartate <=> ADP + 4-Phospho-L-aspartate (R00480, EC 2.7.2.4). Catalysed by aspartate kinase: lysC (NHP190012_08990).
2) 4-Phospho-L-aspartate => L-Aspartate 4-semialdehyde. L-Aspartate 4-semialdehyde + Orthophosphate + NADP+ <=> 4-Phospho-L-aspartate + NADPH + H+ (R02291, EC 1.2.1.11). Catalysed by aspartate-semialdehyde dehydrogenase: asd (NHP190012_13520).
3) L-Aspartate 4-semialdehyde => (2S,4S)-4-Hydroxy-2,3,4,5-tetrahydrodipicolinate. L-Aspartate 4-semialdehyde + Pyruvate <=> (2S,4S)-4-Hydroxy-2,3,4,5-tetrahydrodipicolinate + H2O (R10147, EC 4.3.3.7). Catalysed by 4-hydroxy-tetrahydrodipicolinate synthase: dapA (NHP190012_03990).
4) (2S,4S)-4-Hydroxy-2,3,4,5-tetrahydrodipicolinate => 2,3,4,5-Tetrahydrodipicolinate. 2,3,4,5-Tetrahydrodipicolinate + NAD+ + H2O <=> (2S,4S)-4-Hydroxy-2,3,4,5-tetrahydrodipicolinate + NADH + H+ (R04198, EC 1.17.1.8). Catalysed by 4-hydroxy-tetrahydrodipicolinate reductase: dapB (NHP190012_09590). Alternatively: 2,3,4,5-Tetrahydrodipicolinate + NADP+ + H2O <=> (2S,4S)-4-Hydroxy-2,3,4,5-tetrahydrodipicolinate + NADPH + H+ (R04199, EC 1.17.1.8). Catalysed by 4-hydroxy-tetrahydrodipicolinate reductase: dapB.
5) 2,3,4,5-Tetrahydrodipicolinate => N-Succinyl-2-L-amino-6-oxoheptanedioate. Succinyl-CoA + 2,3,4,5-Tetrahydrodipicolinate + H2O <=> CoA + N-Succinyl-2-L-amino-6-oxoheptanedioate (R04365, EC 2.3.1.117). Catalysed by 2,3,4,5-tetrahydropyridine-2,6-dicarboxylate N-succinyltransferase: dapD (NHP190012_15600).
6) N-Succinyl-2-L-amino-6-oxoheptanedioate => N-Succinyl-LL-2,6-diaminoheptanedioate. Reaction R04475.
7) N-Succinyl-LL-2,6-diaminoheptanedioate => LL-2,6-Diaminoheptanedioate. N-Succinyl-LL-2,6-diaminoheptanedioate + H2O <=> Succinate + LL-2,6-Diaminoheptanedioate (R02734, EC 3.5.1.18). Catalysed by succinyl-diaminopimelate desuccinylase: dapE (NHP190012_07530).
8) LL-2,6-Diaminoheptanedioate <=> meso-2,6-Diaminoheptanedioate (R02735, EC 5.1.1.7). Catalysed by diaminopimelate epimerase: dapF (NHP190012_12190).
9) meso-2,6-Diaminoheptanedioate => L-Lysine. Reaction R00451.

Reaction sequence 7 (genes listed for only part of it):
1) Pyruvate => (S)-2-Acetolactate. Reaction R00226.
2) (S)-2-Acetolactate <=> 3-Hydroxy-3-methyl-2-oxobutanoic acid (R05071, EC 1.1.1.86). Catalysed by ketol-acid reductoisomerase: ilvC (NHP190012_09410).
3) 3-Hydroxy-3-methyl-2-oxobutanoic acid => (R)-2,3-Dihydroxy-3-methylbutanoate. (R)-2,3-Dihydroxy-3-methylbutanoate + NADP+ <=> 3-Hydroxy-3-methyl-2-oxobutanoic acid + NADPH + H+ (R04440, EC 1.1.1.86). Catalysed by ketol-acid reductoisomerase: ilvC.
- Alternative to steps 2-3: (S)-2-Acetolactate => (R)-2,3-Dihydroxy-3-methylbutanoate. (R)-2,3-Dihydroxy-3-methylbutanoate + NADP+ <=> (S)-2-Acetolactate + NADPH + H+ (R04439, EC 1.1.1.86). Catalysed by ketol-acid reductoisomerase: ilvC.
4) (R)-2,3-Dihydroxy-3-methylbutanoate => 3-Methyl-2-oxobutanoic acid. Reaction R04441.
5) 3-Methyl-2-oxobutanoic acid <=> L-Valine. L-Valine + 2-Oxoglutarate <=> 3-Methyl-2-oxobutanoic acid + L-Glutamate (R01214, EC 2.6.1.42). Catalysed by branched-chain amino acid aminotransferase: ilvE (NHP190012_09190).
6) New starting compound: 2-Oxobutanoate => (S)-2-Aceto-2-hydroxybutanoate. Reaction R08648.
7) (S)-2-Aceto-2-hydroxybutanoate <=> (R)-3-Hydroxy-3-methyl-2-oxopentanoate (R05069, EC 1.1.1.86). Catalysed by ketol-acid reductoisomerase: ilvC.
8) (R)-3-Hydroxy-3-methyl-2-oxopentanoate => (R)-2,3-Dihydroxy-3-methylpentanoate. (R)-2,3-Dihydroxy-3-methylpentanoate + NADP+ <=> (R)-3-Hydroxy-3-methyl-2-oxopentanoate + NADPH + H+ (R05068, EC 1.1.1.86). Catalysed by ketol-acid reductoisomerase: ilvC.
9) (R)-2,3-Dihydroxy-3-methylpentanoate => (S)-3-Methyl-2-oxopentanoic acid. Reaction R05070.
10) (S)-3-Methyl-2-oxopentanoic acid <=> L-Isoleucine. L-Isoleucine + 2-Oxoglutarate <=> (S)-3-Methyl-2-oxopentanoic acid + L-Glutamate (R02199, EC 2.6.1.42). Catalysed by branched-chain amino acid aminotransferase: ilvE.

Reaction sequence 8 (genes listed for only part of it):
1) Glycerone phosphate <=> D-Glyceraldehyde 3-phosphate. D-Glyceraldehyde 3-phosphate <=> Glycerone phosphate (R01015, EC 5.3.1.1). Catalysed by triosephosphate isomerase (TIM): tpiA (NHP190012_06390).
2) D-Glyceraldehyde 3-phosphate <=> 3-Phospho-D-glyceroyl phosphate. D-Glyceraldehyde 3-phosphate + Orthophosphate + NAD+ <=> 3-Phospho-D-glyceroyl phosphate + NADH + H+ (R01061, EC 1.2.1.12). Catalysed by glyceraldehyde 3-phosphate dehydrogenase (phosphorylating): gap (NHP190012_02420).
3) 3-Phospho-D-glyceroyl phosphate <=> 3-Phospho-D-glycerate. ATP + 3-Phospho-D-glycerate <=> ADP + 3-Phospho-D-glyceroyl phosphate (R01512, EC 2.7.2.3). Catalysed by phosphoglycerate kinase: pgk (NHP190012_02410).
4) 3-Phospho-D-glycerate <=> 2-Phospho-D-glycerate. 2-Phospho-D-glycerate <=> 3-Phospho-D-glycerate (R01518, EC 5.4.2.12). Catalysed by 2,3-bisphosphoglycerate-independent phosphoglycerate mutase: pgm (NHP190012_01780).
5) 2-Phospho-D-glycerate <=> Phosphoenolpyruvate. 2-Phospho-D-glycerate <=> Phosphoenolpyruvate + H2O (R00658, EC 4.2.1.11). Catalysed by enolase 1/2/3: eno (NHP190012_05530).
6) Phosphoenolpyruvate => Pyruvate. Reaction R00200.

Reaction sequence 9 (genes listed for only part of it):
1) L-Aspartate => 4-Phospho-L-aspartate. Reaction R00480 (lysC), as in step 1 of reaction sequence 6.
2) 4-Phospho-L-aspartate => L-Aspartate 4-semialdehyde. Reaction R02291 (asd), as in step 2 of reaction sequence 6.
3) L-Aspartate 4-semialdehyde => L-Homoserine. Reaction R01773 or R01775.
4) L-Homoserine => O-Phospho-L-homoserine. ATP + L-Homoserine <=> ADP + O-Phospho-L-homoserine (R01771, EC 2.7.1.39). Catalysed by homoserine kinase: thrB (NHP190012_04550).
5) O-Phospho-L-homoserine => L-Threonine. O-Phospho-L-homoserine + H2O <=> L-Threonine + Orthophosphate (R01466, EC 4.2.3.1). Catalysed by threonine synthase: thrC (NHP190012_06750).

Reaction sequence 10 (genes listed for only part of it):
1) 3-Phospho-D-glycerate <=> 3-Phosphonooxypyruvate. 3-Phospho-D-glycerate + NAD+ <=> 3-Phosphonooxypyruvate + NADH + H+ (R01513, EC 1.1.1.95). Catalysed by D-3-phosphoglycerate dehydrogenase / 2-oxoglutarate reductase: serA (NHP190012_02800).
2) 3-Phosphonooxypyruvate <=> O-Phospho-L-serine. Reaction R04173.
3) O-Phospho-L-serine => L-Serine. O-Phospho-L-serine + H2O <=> L-Serine + Orthophosphate (R00582, EC 3.1.3.3). Catalysed by phosphoserine phosphatase: serB (NHP190012_07260).

Further reactions:
- L-Cystathionine => L-Homocysteine. L-Cystathionine + H2O <=> L-Homocysteine + Ammonia + Pyruvate (R01286, EC 4.4.1.13). Catalysed by cysteine-S-conjugate beta-lyase: metB (NHP190012_04150).
- L-Methionine => S-Adenosyl-L-methionine. Orthophosphate + Diphosphate + S-Adenosyl-L-methionine <=> ATP + L-Methionine + H2O (R00177, EC 2.5.1.6). Catalysed by S-adenosylmethionine synthetase: metK (NHP190012_00860).
- L-Arginine => L-Ornithine + Urea. L-Arginine + H2O <=> L-Ornithine + Urea (R00551, EC 3.5.3.1). Catalysed by arginase: rocF (NHP190012_12670).
- D-Fructose 1,6-bisphosphate <=> D-Glyceraldehyde 3-phosphate. D-Fructose 1,6-bisphosphate <=> Glycerone phosphate + D-Glyceraldehyde 3-phosphate (R01068, EC 4.1.2.13). Catalysed by fructose-bisphosphate aldolase, class II: fba (NHP190012_06510).
- (S)-1-Pyrroline-5-carboxylate => L-Proline. L-Proline + NADP+ <=> (S)-1-Pyrroline-5-carboxylate + NADPH + H+ (R01251, EC 1.5.1.2). Catalysed by pyrroline-5-carboxylate reductase: proC (NHP190012_05990).
- Phenylpyruvate => L-Phenylalanine. L-Phenylalanine + 2-Oxoglutarate <=> Phenylpyruvate + L-Glutamate (R00694, EC 2.6.1.1). Catalysed by aspartate aminotransferase: aspB (NHP190012_06850).
- Prephenate => 3-(4-Hydroxyphenyl)pyruvate. Prephenate + NAD+ <=> 3-(4-Hydroxyphenyl)pyruvate + CO2 + NADH + H+ (R01728, EC 1.3.1.12). Catalysed by prephenate dehydrogenase: tyrA (NHP190012_06030).
- 3-(4-Hydroxyphenyl)pyruvate => L-Tyrosine. L-Tyrosine + 2-Oxoglutarate <=> 3-(4-Hydroxyphenyl)pyruvate + L-Glutamate (R00734, EC 2.6.1.1). Catalysed by aspartate aminotransferase: aspB.
- D-Ribose 5-phosphate => 5-Phospho-alpha-D-ribose 1-diphosphate. ATP + D-Ribose 5-phosphate <=> AMP + 5-Phospho-alpha-D-ribose 1-diphosphate (R01049, EC 2.7.6.1). Catalysed by ribose-phosphate pyrophosphokinase: prsA (NHP190012_03010).
- L-Aspartate <=> Oxaloacetate. L-Aspartate + 2-Oxoglutarate <=> Oxaloacetate + L-Glutamate (R00355, EC 2.6.1.1). Catalysed by aspartate aminotransferase: aspB.
- L-Glutamate => L-Glutamine. ATP + L-Glutamate + Ammonia <=> ADP + Orthophosphate + L-Glutamine (R00253, EC 6.3.1.2). Catalysed by glutamine synthetase: glnA (NHP190012_09720).
- Glycine <=> L-Serine. 5,10-Methylenetetrahydrofolate + Glycine + H2O <=> Tetrahydrofolate + L-Serine (R00945, EC 2.1.2.1). Catalysed by glycine hydroxymethyltransferase: glyA (NHP190012_00080).
- L-Serine => Pyruvate. L-Serine <=> Pyruvate + Ammonia (R00220, EC 4.3.1.17). Catalysed by L-serine dehydratase: sdaA (NHP190012_08940).
- (S)-1-Pyrroline-5-carboxylate => L-Proline. L-Proline + NAD+ <=> (S)-1-Pyrroline-5-carboxylate + NADH + H+ (R01248, EC 1.5.1.2). Catalysed by pyrroline-5-carboxylate reductase: proC.
- O-Phospho-L-serine => L-Cysteine. O-Phospho-L-serine + Hydrogen sulfide <=> L-Cysteine + Orthophosphate (R07274, EC 2.5.1.47). Catalysed by cysteine synthase: cysK_1, cysK_2.
- L-Leucine <=> 4-Methyl-2-oxopentanoate. L-Leucine + 2-Oxoglutarate <=> 4-Methyl-2-oxopentanoate + L-Glutamate (R01090, EC 2.6.1.42). Catalysed by branched-chain amino acid aminotransferase: ilvE.

This pathway is Biosynthesis of amino acids - Helicobacter gastrofelis.
KEGG pathway hga01230
Class: Pathway map

This map presents a modular architecture of the biosynthesis pathways of twenty amino acids, which may be viewed as consisting of the core part and its extensions. The core part is the KEGG module for conversion of three-carbon compounds from glyceraldehyde-3P to pyruvate, together with the pathways around serine and glycine. This KEGG module is the most conserved one in the KEGG MODULE database and is found in almost all the completely sequenced genomes. The extensions are the pathways containing the reaction modules RM001, RM033, RM032, and RM002 for biosynthesis of branched-chain amino acids (left) and basic amino acids (bottom), and the pathways for biosynthesis of histidine and aromatic amino acids (top right). It is interesting to note that the so-called essential amino acids that cannot be synthesized in human and other organisms generally appear in these extensions. Furthermore, the bottom extension of basic amino acids appears to be most divergent containing multiple pathways for lysine biosynthesis and multiple gene sets for arginine biosynthesis.

Modules complete in this genome:
- Cysteine biosynthesis, serine => cysteine (M00021)
- Shikimate pathway, phosphoenolpyruvate + erythrose-4P => chorismate (M00022)
- Tryptophan biosynthesis, chorismate => tryptophan (M00023)
- Citrate cycle, first carbon oxidation, oxaloacetate => 2-oxoglutarate (M00010)
- PRPP biosynthesis, ribose-5P => PRPP (M00005)
- Pentose phosphate pathway, non-oxidative phase, fructose-6P => ribose-5P (M00007)
